pyridoxal 5'-phosphate salvage I in an organism or community that the file does not name
Subsystem of Mergem of  translated to metanetx (mergem v1.1.0) (natJimenez/eukaryo_methods), a genome-scale metabolic model of an organism or community that the file does not name. It holds 5 reactions and 4 genes.

1. pyridoxine kinase (MNXR103362)
   ATP + pyridoxine => H+ + ADP + pyridoxine 5'-phosphate  (cytosol)
   Genes: gp_EGW__ONE____THREE____SEVEN____EIGHT____THREE______FOUR____SIX______ONE__ or gp_EGW__ZERO____NINE____ONE____FIVE____ONE______FOUR____SIX______ONE__

2. pyridoxine 5'-phosphate oxidase (MNXR102438)
   oxygen + pyridoxine 5'-phosphate => hydrogen peroxide + pyridoxal 5'-phosphate  (cytosol)
   Genes: gp_EGW__ZERO____SIX____ONE____NINE____THREE______FOUR____SIX______ONE__ or gp_EGW__ZERO____FIVE____TWO____FIVE____NINE______FOUR____SIX______ONE__

3. pyridoxamine kinase (MNXR103357)
   ATP + pyridoxamine => H+ + ADP + pyridoxamine 5'-phosphate  (cytosol)
   Genes: gp_EGW__ONE____THREE____SEVEN____EIGHT____THREE______FOUR____SIX______ONE__ or gp_EGW__ZERO____NINE____ONE____FIVE____ONE______FOUR____SIX______ONE__

4. pyridoxamine 5'-phosphate oxidase (MNXR103355)
   H2O + pyridoxamine 5'-phosphate + oxygen => hydrogen peroxide + pyridoxal 5'-phosphate + ammonium  (cytosol)
   Genes: gp_EGW__ZERO____SIX____ONE____NINE____THREE______FOUR____SIX______ONE__ or gp_EGW__ZERO____FIVE____TWO____FIVE____NINE______FOUR____SIX______ONE__

5. pyridoxal kinase (MNXR103361)
   pyridoxal + ATP => pyridoxal 5'-phosphate + ADP + H+  (cytosol)
   Genes: gp_EGW__ONE____THREE____SEVEN____EIGHT____THREE______FOUR____SIX______ONE__ or gp_EGW__ZERO____NINE____ONE____FIVE____ONE______FOUR____SIX______ONE__

Genes: gp_EGW__ZERO____SIX____ONE____NINE____THREE______FOUR____SIX______ONE__, gp_EGW__ZERO____FIVE____TWO____FIVE____NINE______FOUR____SIX______ONE__, gp_EGW__ONE____THREE____SEVEN____EIGHT____THREE______FOUR____SIX______ONE__, gp_EGW__ZERO____NINE____ONE____FIVE____ONE______FOUR____SIX______ONE__